Pyrimidine catabolism in Escherichia coli 2720900
Subsystem of AGORA2 Escherichia coli 2720900, a genome-scale metabolic model of Escherichia coli 2720900, version 2.01. It holds 16 reactions and 19 genes.

- 2-Deoxy-5-hydroxymethylcytidine-5-diphosphate + ATP <=> 2-Deoxy-5-hydroxymethylcytidine-5-triphosphate + ADP in the cytosol. ATP:2-deoxy-5-hydroxymethylcytidine-5-diphosphate phosphotransferase, encoded by WP_001696558.1.
- cytosine + H2O + H+ => Ammonium + uracil in the cytosol. Cytosine Deaminase (EC 3.5.4.1), encoded by WP_001299008.1 or EC2720900_RS22185. Rhea 20608; KEGG R00974; MetaNetX MNXR96927.
- phosphate + Uridine <=> alpha-D-Ribose 1-phosphate + uracil in the cytosol. Pyrimidine-Nucleoside Phosphorylase (Uracil) (EC 2.4.2.2, 2.4.2.3), encoded by EC2720900_RS04140 or WP_000045180.1. Rhea 24391; KEGG R01876; MetaNetX MNXR103377.
- dCTP + 2 H2O => dUMP + Ammonium + Diphosphate in the cytosol. dCTP aminohydrolase (dUMP-forming), encoded by EC2720900_RS12865 or WP_000553555.1. MetaNetX MNXR93919.
- dUMP + H2O => Deoxyuridine + phosphate in the cytosol. 5-Nucleotidase (dUMP) (EC 3.1.3.5, 3.1.3.89), encoded by EC2720900_RS21495 or EC2720900_RS10060. Rhea 29358; KEGG R02102; MetaNetX MNXR102028.
- 5,6-dihydrouracil + H2O => N-carbamoyl-beta-alaninate + H+ in the cytosol. Dihydropyrimidinase (5, 6-Dihydrouracil) (EC 3.5.2.2), encoded by EC2720900_RS02375 or EC2720900_RS00465. Rhea 16124; KEGG R02269; MetaNetX MNXR97432.
- 5,6-dihydrothymine + H2O => 3-Ureidoisobutyrate + H+ in the cytosol. Dihydropyrimidinase (Dihydrothymine) (EC 3.5.2.2), encoded by EC2720900_RS00465 or EC2720900_RS02375. MetaNetX MNXR97433.
- dUTP + H2O => dUMP + H+ + Diphosphate in the cytosol. DUTP Diphosphatase (EC 3.6.1.-, 3.6.1.23, 3.6.1.9), encoded by (EC2720900_RS04625 or WP_000976070.1) or (EC2720900_RS08225 or WP_000892317.1 or WP_024168841.1). Rhea 10251; KEGG R02100; MetaNetX MNXR97822.
- 5-Methylcytosine + H2O + H+ => Ammonium + Thymine in the cytosol. 5-Methylcytosine aminohydrolase (EC 3.5.4.1), encoded by WP_001299008.1 or EC2720900_RS22185. MetaNetX MNXR83288.
- phosphate + Thymidine <=> 2-Deoxy-D-ribose 1-phosphate + Thymine in the cytosol. Thymidine Phosphorylase (EC 2.4.2.2, 2.4.2.4), encoded by EC2720900_RS24330 or WP_000477808.1. KEGG R01570; MetaNetX MNXR104887.
- H2O + UMP => phosphate + Uridine in the cytosol. 5-Nucleotidase (UMP) (EC 3.1.3.5), encoded by EC2720900_RS21495. Rhea 29362; KEGG R00963; MetaNetX MNXR102032.
- dCMP + H2O => Deoxycytidine + phosphate in the cytosol. 5-Nucleotidase (dCMP) (EC 3.1.3.5, 3.1.3.89), encoded by EC2720900_RS21495. Rhea 29366; KEGG R01664; MetaNetX MNXR102033.
- Deoxycytidine + H2O + H+ => Deoxyuridine + Ammonium in the cytosol. Deoxycytidine Deaminase (EC 3.5.4.5), encoded by (EC2720900_RS12865 or WP_000553555.1) or EC2720900_RS21275. Rhea 13436; KEGG R02485; MetaNetX MNXR97207.
- CMP + H2O => Cytidine + phosphate in the cytosol. 5-Nucleotidase (CMP) (EC 3.1.3.5, 3.1.3.91), encoded by EC2720900_RS21495. Rhea 29370; KEGG R00511; MetaNetX MNXR102034.
- Cytidine + H2O + H+ => Ammonium + Uridine in the cytosol. Cytidine Deaminase (EC 3.5.4.5), encoded by (EC2720900_RS12865 or WP_000553555.1) or EC2720900_RS21275. Rhea 16072; KEGG R01878; MetaNetX MNXR97039.
- dTMP + H2O => phosphate + Thymidine in the cytosol. 5-Nucleotidase (dTMP) (EC 3.1.3.35, 3.1.3.5, 3.1.3.89), encoded by EC2720900_RS21495. Rhea 11083; KEGG R01569; MetaNetX MNXR102035.

Genes: WP_001696558.1, WP_001299008.1, EC2720900_RS22185, EC2720900_RS12865, WP_000553555.1, EC2720900_RS21275, EC2720900_RS02375, EC2720900_RS00465, EC2720900_RS04625, WP_000976070.1, EC2720900_RS08225, WP_000892317.1, WP_024168841.1, EC2720900_RS21495, EC2720900_RS10060, EC2720900_RS04140, WP_000045180.1, EC2720900_RS24330, WP_000477808.1